Fructose and mannose metabolism in Marinobacter adhaerens (strain HP15)
Subsystem of Path2Models BMID000000142845, a genome-scale metabolic model of Marinobacter adhaerens (strain HP15). It holds 11 reactions and 9 genes.
The model assigns no subsystems; reactions are grouped by the KEGG pathway of their KEGG reaction, so a group may be only a fragment of its pathway. Arrows are two-way because the pipeline did not curate directions.

1. D-fructose-1,6-bisphosphate D-glyceraldehyde-3-phosphate-lyase (glycerone-phosphate-forming), EC 4.1.2.13
   D-fructofuranose 1,6-bisphosphate(4-) ⇌ D-glyceraldehyde 3-phosphate + glycerone phosphate  (intracellular)
   Genes: HP15_1400 or HP15_2910

2. D-glyceraldehyde-3-phosphate aldose-ketose-isomerase, EC 5.3.1.1
   glycerone phosphate ⇌ D-glyceraldehyde 3-phosphate  (intracellular)
   Genes: HP15_2155 or HP15_3071

3. D-Fructose 1-phosphate D-glyceraldehyde-3-phosphate-lyase, EC 4.1.2.13
   D-glyceraldehyde + glycerone phosphate ⇌ D-fructofuranose 1-phosphate(2-)  (intracellular)
   Genes: HP15_1400 or HP15_2910

4. Protein-N(pai)-phosphohistidine:sugar N(pai)-phosphotransferase, EC 2.7.1.69
   2 H(+) + Protein histidine + D-fructofuranose 1-phosphate(2-) ⇌ beta-D-fructofuranose + Protein N(pi)-phospho-L-histidine  (intracellular)
   Genes: HP15_3725

5. ATP:D-fructose 1-phosphotransferase, EC 2.7.1.3
   H(+) + ADP + D-fructofuranose 1-phosphate(2-) ⇌ beta-D-fructofuranose + ATP  (intracellular)
   Genes: HP15_3725

6. ATP:D-fructose-1-phosphate 6-phosphotransferase, EC 2.7.1.56
   H(+) + D-fructofuranose 1,6-bisphosphate(4-) + ADP ⇌ ATP + D-fructofuranose 1-phosphate(2-)  (intracellular)
   Genes: HP15_3724

7. ATP:D-fructose-6-phosphate 1-phosphotransferase, EC 2.7.1.11
   H(+) + D-fructofuranose 1,6-bisphosphate(4-) + ADP ⇌ ATP + beta-D-fructofuranose 6-phosphate(2-)  (intracellular)
   Genes: HP15_615

8. D-Fructose-1,6-bisphosphate 1-phosphohydrolase, EC 3.1.3.11
   H2O + D-fructofuranose 1,6-bisphosphate(4-) ⇌ beta-D-fructofuranose 6-phosphate(2-) + phosphate  (intracellular)
   Genes: HP15_615

9. diphosphate:D-fructose-6-phosphate 1-phosphotransferase, EC 2.7.1.90
   H(+) + D-fructofuranose 1,6-bisphosphate(4-) + phosphate ⇌ diphosphate(3-) + beta-D-fructofuranose 6-phosphate(2-)  (intracellular)
   Genes: HP15_615

10. D-mannose 6-phosphate 1,6-phosphomutase, EC 5.4.2.8
   alpha-D-mannose 1-phosphate(2-) ⇌ D-mannopyranose 6-phosphate(2-)  (intracellular)
   Genes: HP15_3318

11. alpha-D-mannosyl-3-phosphoglycerate phosphohydrolase, EC 3.1.3.70
   2-(alpha-D-mannosyl)-D-glycerate + phosphate ⇌ 2-(alpha-D-mannosyl)-3-phosphonatoglycerate(3-) + H2O  (intracellular)
   Genes: HP15_1146

Genes: HP15_1400, HP15_2910, HP15_2155, HP15_3071, HP15_615, HP15_3725, HP15_3318, HP15_3724, HP15_1146